NT5013 (franciscozorrilla/melanie_screen_GEMs): Fatty Acid Degradation
Organism: an organism or community that the file does not name
3 reactions and 2 genes.
The model file names no subsystems; reactions are grouped by the subsystem or pathway that their identifiers have in BiGG, VMH, KEGG or MetaCyc, so a group may be only a fragment of its pathway.

reaction | equation | compartment | EC | gene rule | PMID
Acyl-CoA dehydrogenase (butanoyl-CoA) | Crotonoyl-CoA + H+ + NADH -> Butanoyl-CoA + NAD+ | cytosol | 1.3.99.2 | NZ_CABKNR010000016_1_186 | -
Acyl-CoA dehydrogenase (hexanoyl-CoA) | H+ + Trans-Hex-2-enoyl-CoA + NADH -> Hexanoyl-CoA (n-C6:0CoA) + NAD+ | cytosol | 1.3.1.44 | NZ_CABKNR010000016_1_186 | -
Fatty acid  CoA ligase  tetradecanoate | ATP + CoA + Tetradecanoate (n-C14:0) -> AMP + Diphosphate + Tetradecanoyl-CoA (n-C14:0CoA) | cytosol | - | NZ_CABKNR010000011_1_107 | -